Pathway: Biosynthesis of amino acids - Nocardia yunnanensis
KEGG pathway nyu01230
Organism: Nocardia yunnanensis (Prokaryotes > Bacteria > Actinomycetota > Nocardia)
Genes are placed on KEGG's reference pathway by orthology. The organism may not use every step.
Class: Pathway map

This map presents a modular architecture of the biosynthesis pathways of twenty amino acids, which may be viewed as consisting of the core part and its extensions. The core part is the KEGG module for conversion of three-carbon compounds from glyceraldehyde-3P to pyruvate, together with the pathways around serine and glycine. This KEGG module is the most conserved one in the KEGG MODULE database and is found in almost all the completely sequenced genomes. The extensions are the pathways containing the reaction modules RM001, RM033, RM032, and RM002 for biosynthesis of branched-chain amino acids (left) and basic amino acids (bottom), and the pathways for biosynthesis of histidine and aromatic amino acids (top right). It is interesting to note that the so-called essential amino acids that cannot be synthesized in human and other organisms generally appear in these extensions. Furthermore, the bottom extension of basic amino acids appears to be most divergent containing multiple pathways for lysine biosynthesis and multiple gene sets for arginine biosynthesis.

Valine/isoleucine biosynthesis, pyruvate => valine / 2-oxobutanoate => isoleucine (module M00019, complete in this genome)
Step 1: Pyruvate => (S)-2-Acetolactate. (S)-2-Acetolactate + CO2 <=> 2 Pyruvate (R00226, EC 2.2.1.6). Catalysed by acetolactate synthase I/II/III large subunit: D7D52_08660, D7D52_10815, D7D52_21700; acetolactate synthase I/III small subunit: ilvN (D7D52_08655).
Step 2: (S)-2-Acetolactate <=> 3-Hydroxy-3-methyl-2-oxobutanoic acid (R05071, EC 1.1.1.86). Catalysed by ketol-acid reductoisomerase: ilvC (D7D52_08650).
Step 3: 3-Hydroxy-3-methyl-2-oxobutanoic acid => (R)-2,3-Dihydroxy-3-methylbutanoate. (R)-2,3-Dihydroxy-3-methylbutanoate + NADP+ <=> 3-Hydroxy-3-methyl-2-oxobutanoic acid + NADPH + H+ (R04440, EC 1.1.1.86). Catalysed by ketol-acid reductoisomerase: ilvC.
  Alternative to steps 2-3: (S)-2-Acetolactate => (R)-2,3-Dihydroxy-3-methylbutanoate. (R)-2,3-Dihydroxy-3-methylbutanoate + NADP+ <=> (S)-2-Acetolactate + NADPH + H+ (R04439, EC 1.1.1.86). Catalysed by ketol-acid reductoisomerase: ilvC.
Step 4: (R)-2,3-Dihydroxy-3-methylbutanoate => 3-Methyl-2-oxobutanoic acid. (R)-2,3-Dihydroxy-3-methylbutanoate <=> 3-Methyl-2-oxobutanoic acid + H2O (R04441, EC 4.2.1.9). Catalysed by dihydroxy-acid dehydratase: D7D52_08670, D7D52_33375.
Step 5: 3-Methyl-2-oxobutanoic acid <=> L-Valine. L-Valine + 2-Oxoglutarate <=> 3-Methyl-2-oxobutanoic acid + L-Glutamate (R01214, EC 2.6.1.42). Catalysed by branched-chain amino acid aminotransferase: D7D52_18500.
Step 6: New starting compound: 2-Oxobutanoate => (S)-2-Aceto-2-hydroxybutanoate. Pyruvate + 2-Oxobutanoate <=> (S)-2-Aceto-2-hydroxybutanoate + CO2 (R08648, EC 2.2.1.6). Catalysed by acetolactate synthase I/II/III large subunit: D7D52_08660, D7D52_10815, D7D52_21700; acetolactate synthase I/III small subunit: ilvN.
Step 7: (S)-2-Aceto-2-hydroxybutanoate <=> (R)-3-Hydroxy-3-methyl-2-oxopentanoate (R05069, EC 1.1.1.86). Catalysed by ketol-acid reductoisomerase: ilvC.
Step 8: (R)-3-Hydroxy-3-methyl-2-oxopentanoate => (R)-2,3-Dihydroxy-3-methylpentanoate. (R)-2,3-Dihydroxy-3-methylpentanoate + NADP+ <=> (R)-3-Hydroxy-3-methyl-2-oxopentanoate + NADPH + H+ (R05068, EC 1.1.1.86). Catalysed by ketol-acid reductoisomerase: ilvC.
Step 9: (R)-2,3-Dihydroxy-3-methylpentanoate => (S)-3-Methyl-2-oxopentanoic acid. (R)-2,3-Dihydroxy-3-methylpentanoate <=> (S)-3-Methyl-2-oxopentanoic acid + H2O (R05070, EC 4.2.1.9). Catalysed by dihydroxy-acid dehydratase: D7D52_08670, D7D52_33375.
Step 10: (S)-3-Methyl-2-oxopentanoic acid <=> L-Isoleucine. L-Isoleucine + 2-Oxoglutarate <=> (S)-3-Methyl-2-oxopentanoic acid + L-Glutamate (R02199, EC 2.6.1.42). Catalysed by branched-chain amino acid aminotransferase: D7D52_18500.

Lysine biosynthesis, succinyl-DAP pathway, aspartate => lysine (module M00016, complete in this genome)
Step 1: L-Aspartate => 4-Phospho-L-aspartate. ATP + L-Aspartate <=> ADP + 4-Phospho-L-aspartate (R00480, EC 2.7.2.4). Catalysed by aspartate kinase: D7D52_03480, D7D52_26475.
Step 2: 4-Phospho-L-aspartate => L-Aspartate 4-semialdehyde. L-Aspartate 4-semialdehyde + Orthophosphate + NADP+ <=> 4-Phospho-L-aspartate + NADPH + H+ (R02291, EC 1.2.1.11). Catalysed by aspartate-semialdehyde dehydrogenase: D7D52_03485.
Step 3: L-Aspartate 4-semialdehyde => (2S,4S)-4-Hydroxy-2,3,4,5-tetrahydrodipicolinate. L-Aspartate 4-semialdehyde + Pyruvate <=> (2S,4S)-4-Hydroxy-2,3,4,5-tetrahydrodipicolinate + H2O (R10147, EC 4.3.3.7). Catalysed by 4-hydroxy-tetrahydrodipicolinate synthase: dapA (D7D52_13815), dapA (D7D52_25730).
Step 4: (2S,4S)-4-Hydroxy-2,3,4,5-tetrahydrodipicolinate => 2,3,4,5-Tetrahydrodipicolinate. 2,3,4,5-Tetrahydrodipicolinate + NAD+ + H2O <=> (2S,4S)-4-Hydroxy-2,3,4,5-tetrahydrodipicolinate + NADH + H+ (R04198, EC 1.17.1.8). Catalysed by 4-hydroxy-tetrahydrodipicolinate reductase: D7D52_24785, D7D52_29480. Alternatively: 2,3,4,5-Tetrahydrodipicolinate + NADP+ + H2O <=> (2S,4S)-4-Hydroxy-2,3,4,5-tetrahydrodipicolinate + NADPH + H+ (R04199, EC 1.17.1.8). Catalysed by 4-hydroxy-tetrahydrodipicolinate reductase: D7D52_24785, D7D52_29480.
Step 5: 2,3,4,5-Tetrahydrodipicolinate => N-Succinyl-2-L-amino-6-oxoheptanedioate. Succinyl-CoA + 2,3,4,5-Tetrahydrodipicolinate + H2O <=> CoA + N-Succinyl-2-L-amino-6-oxoheptanedioate (R04365, EC 2.3.1.117). Catalysed by 2,3,4,5-tetrahydropyridine-2,6-dicarboxylate N-succinyltransferase: dapD (D7D52_01340).
Step 6: N-Succinyl-2-L-amino-6-oxoheptanedioate => N-Succinyl-LL-2,6-diaminoheptanedioate. N-Succinyl-LL-2,6-diaminoheptanedioate + 2-Oxoglutarate <=> N-Succinyl-2-L-amino-6-oxoheptanedioate + L-Glutamate (R04475, EC 2.6.1.17). Catalysed by acetylornithine/N-succinyldiaminopimelate aminotransferase: D7D52_22570; N-succinyldiaminopimelate aminotransferase: dapC (D7D52_05295), D7D52_13875.
Step 7: N-Succinyl-LL-2,6-diaminoheptanedioate => LL-2,6-Diaminoheptanedioate. N-Succinyl-LL-2,6-diaminoheptanedioate + H2O <=> Succinate + LL-2,6-Diaminoheptanedioate (R02734, EC 3.5.1.18). Catalysed by succinyl-diaminopimelate desuccinylase: D7D52_01335.
Step 8: LL-2,6-Diaminoheptanedioate <=> meso-2,6-Diaminoheptanedioate (R02735, EC 5.1.1.7). Catalysed by diaminopimelate epimerase: D7D52_14515.
Step 9: meso-2,6-Diaminoheptanedioate => L-Lysine. meso-2,6-Diaminoheptanedioate <=> L-Lysine + CO2 (R00451, EC 4.1.1.20). Catalysed by diaminopimelate decarboxylase: lysA (D7D52_15050), D7D52_17415, lysA (D7D52_30610).

Histidine biosynthesis, PRPP => histidine (module M00026, complete in this genome)
Step 1: 5-Phospho-alpha-D-ribose 1-diphosphate => 1-(5-Phospho-D-ribosyl)-ATP. 1-(5-Phospho-D-ribosyl)-ATP + Diphosphate <=> ATP + 5-Phospho-alpha-D-ribose 1-diphosphate (R01071, EC 2.4.2.17). Catalysed by ATP phosphoribosyltransferase: D7D52_30970.
Step 2: 1-(5-Phospho-D-ribosyl)-ATP => Phosphoribosyl-AMP. 1-(5-Phospho-D-ribosyl)-ATP + H2O <=> Phosphoribosyl-AMP + Diphosphate (R04035, EC 3.6.1.31). Catalysed by phosphoribosyl-ATP pyrophosphohydrolase: D7D52_30975.
Step 3: Phosphoribosyl-AMP => 5-(5-Phospho-D-ribosylaminoformimino)-1-(5-phosphoribosyl)-imidazole-4-carboxamide. Phosphoribosyl-AMP + H2O <=> 5-(5-Phospho-D-ribosylaminoformimino)-1-(5-phosphoribosyl)-imidazole-4-carboxamide (R04037, EC 3.5.4.19). Catalysed by phosphoribosyl-AMP cyclohydrolase: hisI (D7D52_35075).
Step 4: 5-(5-Phospho-D-ribosylaminoformimino)-1-(5-phosphoribosyl)-imidazole-4-carboxamide <=> N-(5'-Phospho-D-1'-ribulosylformimino)-5-amino-1-(5''-phospho-D-ribosyl)-4-imidazolecarboxamide (R04640, EC 5.3.1.16). Catalysed by phosphoribosyl isomerase A: priA (D7D52_35060).
Step 5: N-(5'-Phospho-D-1'-ribulosylformimino)-5-amino-1-(5''-phospho-D-ribosyl)-4-imidazolecarboxamide => D-erythro-1-(Imidazol-4-yl)glycerol 3-phosphate. N-(5'-Phospho-D-1'-ribulosylformimino)-5-amino-1-(5''-phospho-D-ribosyl)-4-imidazolecarboxamide + L-Glutamine <=> D-erythro-1-(Imidazol-4-yl)glycerol 3-phosphate + 1-(5'-Phosphoribosyl)-5-amino-4-imidazolecarboxamide + L-Glutamate (R04558, EC 4.3.2.10). Catalysed by imidazole glycerol-phosphate synthase subunit HisF: hisF (D7D52_35070); imidazole glycerol-phosphate synthase subunit HisH: hisH (D7D52_35040).
Step 6: D-erythro-1-(Imidazol-4-yl)glycerol 3-phosphate => 3-(Imidazol-4-yl)-2-oxopropyl phosphate. D-erythro-1-(Imidazol-4-yl)glycerol 3-phosphate <=> 3-(Imidazol-4-yl)-2-oxopropyl phosphate + H2O (R03457, EC 4.2.1.19). Catalysed by imidazoleglycerol-phosphate dehydratase: hisB (D7D52_35035).
Step 7: 3-(Imidazol-4-yl)-2-oxopropyl phosphate => L-Histidinol phosphate. L-Histidinol phosphate + 2-Oxoglutarate <=> 3-(Imidazol-4-yl)-2-oxopropyl phosphate + L-Glutamate (R03243, EC 2.6.1.9). Catalysed by histidinol-phosphate aminotransferase: D7D52_10800, D7D52_21715, hisC (D7D52_24850), D7D52_35030, D7D52_36270.
Step 8: L-Histidinol phosphate => L-Histidinol. L-Histidinol phosphate + H2O <=> L-Histidinol + Orthophosphate (R03013, EC 3.1.3.15). Catalysed by histidinol-phosphatase: hisN (D7D52_30305).
Step 9: L-Histidinol => L-Histidinal. L-Histidinol + NAD+ <=> L-Histidinal + NADH + H+ (R03012, EC 1.1.1.23). Catalysed by histidinol dehydrogenase: hisD (D7D52_35025).
Step 10: L-Histidinal => L-Histidine. L-Histidinal + H2O + NAD+ <=> L-Histidine + NADH + H+ (R01163, EC 1.1.1.23). Catalysed by histidinol dehydrogenase: hisD.

Glycolysis, core module involving three-carbon compounds (module M00002, complete in this genome)
Step 1: Glycerone phosphate <=> D-Glyceraldehyde 3-phosphate. D-Glyceraldehyde 3-phosphate <=> Glycerone phosphate (R01015, EC 5.3.1.1). Catalysed by triosephosphate isomerase (TIM): D7D52_12070.
Step 2: D-Glyceraldehyde 3-phosphate <=> 3-Phospho-D-glyceroyl phosphate. D-Glyceraldehyde 3-phosphate + Orthophosphate + NAD+ <=> 3-Phospho-D-glyceroyl phosphate + NADH + H+ (R01061, EC 1.2.1.12). Catalysed by glyceraldehyde 3-phosphate dehydrogenase (phosphorylating): gap (D7D52_12060), D7D52_36835.
Step 3: 3-Phospho-D-glyceroyl phosphate <=> 3-Phospho-D-glycerate. ATP + 3-Phospho-D-glycerate <=> ADP + 3-Phospho-D-glyceroyl phosphate (R01512, EC 2.7.2.3). Catalysed by phosphoglycerate kinase: D7D52_12065.
Step 4: 3-Phospho-D-glycerate <=> 2-Phospho-D-glycerate. 2-Phospho-D-glycerate <=> 3-Phospho-D-glycerate (R01518, EC 5.4.2.11). Catalysed by 2,3-bisphosphoglycerate-dependent phosphoglycerate mutase: D7D52_06240.
Step 5: 2-Phospho-D-glycerate <=> Phosphoenolpyruvate. 2-Phospho-D-glycerate <=> Phosphoenolpyruvate + H2O (R00658, EC 4.2.1.11). Catalysed by enolase 1/2/3: D7D52_02250.
Step 6: Phosphoenolpyruvate => Pyruvate. ATP + Pyruvate <=> ADP + Phosphoenolpyruvate (R00200, EC 2.7.1.40). Catalysed by pyruvate kinase: pyk (D7D52_35145).

Threonine biosynthesis, aspartate => homoserine => threonine (module M00018, complete in this genome)
Step 1: L-Aspartate => 4-Phospho-L-aspartate. Reaction R00480 (D7D52_03480, D7D52_26475), as in step 1 of module M00016.
Step 2: 4-Phospho-L-aspartate => L-Aspartate 4-semialdehyde. Reaction R02291 (D7D52_03485), as in step 2 of module M00016.
Step 3: L-Aspartate 4-semialdehyde => L-Homoserine. L-Homoserine + NAD+ <=> L-Aspartate 4-semialdehyde + NADH + H+ (R01773, EC 1.1.1.3). Catalysed by homoserine dehydrogenase: D7D52_15045, D7D52_26455. Alternatively: L-Homoserine + NADP+ <=> L-Aspartate 4-semialdehyde + NADPH + H+ (R01775, EC 1.1.1.3). Catalysed by homoserine dehydrogenase: D7D52_15045, D7D52_26455.
Step 4: L-Homoserine => O-Phospho-L-homoserine. ATP + L-Homoserine <=> ADP + O-Phospho-L-homoserine (R01771, EC 2.7.1.39). Catalysed by homoserine kinase: D7D52_15035, D7D52_26445.
Step 5: O-Phospho-L-homoserine => L-Threonine. O-Phospho-L-homoserine + H2O <=> L-Threonine + Orthophosphate (R01466, EC 4.2.3.1). Catalysed by threonine synthase: D7D52_15040, D7D52_26450.

Ornithine biosynthesis, glutamate => ornithine (module M00028, complete in this genome)
Step 1: L-Glutamate => N-Acetyl-L-glutamate. Acetyl-CoA + L-Glutamate <=> CoA + N-Acetyl-L-glutamate (R00259, EC 2.3.1.1). Catalysed by amino-acid N-acetyltransferase: D7D52_14310; glutamate N-acetyltransferase / amino-acid N-acetyltransferase: argJ (D7D52_22560); N-acetylglutamate synthase: D7D52_29330.
Step 2: N-Acetyl-L-glutamate => N-Acetyl-L-glutamate 5-phosphate. ATP + N-Acetyl-L-glutamate <=> ADP + N-Acetyl-L-glutamate 5-phosphate (R02649, EC 2.7.2.8). Catalysed by acetylglutamate kinase: argB (D7D52_22565).
Step 3: N-Acetyl-L-glutamate 5-phosphate => N-Acetyl-L-glutamate 5-semialdehyde. N-Acetyl-L-glutamate 5-semialdehyde + Orthophosphate + NADP+ <=> N-Acetyl-L-glutamate 5-phosphate + NADPH + H+ (R03443, EC 1.2.1.38). Catalysed by N-acetyl-gamma-glutamyl-phosphate reductase: D7D52_22555.
Step 4: N-Acetyl-L-glutamate 5-semialdehyde => N-Acetylornithine. N-Acetylornithine + 2-Oxoglutarate <=> N-Acetyl-L-glutamate 5-semialdehyde + L-Glutamate (R02283, EC 2.6.1.11). Catalysed by acetylornithine/N-succinyldiaminopimelate aminotransferase: D7D52_22570.
Step 5: N-Acetylornithine => L-Ornithine. N-Acetylornithine + L-Glutamate <=> L-Ornithine + N-Acetyl-L-glutamate (R02282, EC 2.3.1.35). Catalysed by glutamate N-acetyltransferase / amino-acid N-acetyltransferase: argJ.

Pentose phosphate pathway, non-oxidative phase, fructose-6P => ribose-5P (module M00007, complete in this genome)
Step 1: D-Fructose 6-phosphate + D-Glyceraldehyde 3-phosphate <=> D-Erythrose 4-phosphate + D-Xylulose 5-phosphate (R01067, EC 2.2.1.1). Catalysed by transketolase: D7D52_12280.
Step 2: D-Erythrose 4-phosphate + D-Fructose 6-phosphate <=> Sedoheptulose 7-phosphate + D-Glyceraldehyde 3-phosphate. Sedoheptulose 7-phosphate + D-Glyceraldehyde 3-phosphate <=> D-Erythrose 4-phosphate + D-Fructose 6-phosphate (R08575, EC 2.2.1.2). Catalysed by transaldolase: tal (D7D52_12275).
Step 3: Sedoheptulose 7-phosphate + D-Glyceraldehyde 3-phosphate <=> D-Ribose 5-phosphate + D-Xylulose 5-phosphate (R01641, EC 2.2.1.1). Catalysed by transketolase: D7D52_12280.
Step 4: D-Xylulose 5-phosphate <=> D-Ribulose 5-phosphate. D-Ribulose 5-phosphate <=> D-Xylulose 5-phosphate (R01529, EC 5.1.3.1). Catalysed by ribulose-phosphate 3-epimerase: rpe (D7D52_11980).
Step 5: D-Ribulose 5-phosphate <=> D-Ribose 5-phosphate. D-Ribose 5-phosphate <=> D-Ribulose 5-phosphate (R01056, EC 5.3.1.6). Catalysed by ribose 5-phosphate isomerase B: D7D52_26810, D7D52_27025.

Serine biosynthesis, glycerate-3P => serine (module M00020, complete in this genome)
Step 1: 3-Phospho-D-glycerate <=> 3-Phosphonooxypyruvate. 3-Phospho-D-glycerate + NAD+ <=> 3-Phosphonooxypyruvate + NADH + H+ (R01513, EC 1.1.1.95). Catalysed by D-3-phosphoglycerate dehydrogenase / 2-oxoglutarate reductase: D7D52_16180.
Step 2: 3-Phosphonooxypyruvate <=> O-Phospho-L-serine. O-Phospho-L-serine + 2-Oxoglutarate <=> 3-Phosphonooxypyruvate + L-Glutamate (R04173, EC 2.6.1.52). Catalysed by phosphoserine aminotransferase: D7D52_05410.
Step 3: O-Phospho-L-serine => L-Serine. O-Phospho-L-serine + H2O <=> L-Serine + Orthophosphate (R00582, EC 3.1.3.3). Catalysed by phosphoserine phosphatase: serB (D7D52_09105).

Citrate cycle, first carbon oxidation, oxaloacetate => 2-oxoglutarate (module M00010, complete in this genome)
Step 1: Oxaloacetate + Acetyl-CoA => Citrate. Citrate + CoA <=> Acetyl-CoA + H2O + Oxaloacetate (R00351, EC 2.3.3.1, 2.3.3.5). Catalysed by citrate synthase: D7D52_05375, D7D52_05390, D7D52_12075, D7D52_12080; 2-methylcitrate synthase: D7D52_13895.
Step 2: Citrate => Isocitrate. Citrate <=> cis-Aconitate + H2O (R01325, EC 4.2.1.3). Catalysed by aconitate hydratase A / 2-methylisocitrate dehydratase: D7D52_18060. Then: Isocitrate <=> cis-Aconitate + H2O (R01900, EC 4.2.1.3). Catalysed by aconitate hydratase A / 2-methylisocitrate dehydratase: D7D52_18060. Alternatively: Citrate <=> Isocitrate (R01324, EC 4.2.1.3). Catalysed by aconitate hydratase A / 2-methylisocitrate dehydratase: D7D52_18060.
Step 3: Isocitrate => 2-Oxoglutarate. Isocitrate + NADP+ <=> Oxalosuccinate + NADPH + H+ (R01899, EC 1.1.1.42). Catalysed by isocitrate dehydrogenase: D7D52_15800. Then: Oxalosuccinate <=> 2-Oxoglutarate + CO2 (R00268, EC 1.1.1.42). Catalysed by isocitrate dehydrogenase: D7D52_15800. Alternatively: Isocitrate + NADP+ <=> 2-Oxoglutarate + CO2 + NADPH + H+ (R00267, EC 1.1.1.42). Catalysed by isocitrate dehydrogenase: D7D52_15800.

Proline biosynthesis, glutamate => proline (module M00015, complete in this genome)
Step 1: L-Glutamate => L-Glutamyl 5-phosphate. ATP + L-Glutamate <=> ADP + L-Glutamyl 5-phosphate (R00239, EC 2.7.2.11). Catalysed by glutamate 5-kinase: D7D52_09795.
Step 2: L-Glutamyl 5-phosphate => L-Glutamate 5-semialdehyde. L-Glutamate 5-semialdehyde + Orthophosphate + NADP+ <=> L-Glutamyl 5-phosphate + NADPH + H+ (R03313, EC 1.2.1.41). Catalysed by glutamate-5-semialdehyde dehydrogenase: D7D52_09450.
Step 3: L-Glutamate 5-semialdehyde => (S)-1-Pyrroline-5-carboxylate. L-Glutamate 5-semialdehyde <=> (S)-1-Pyrroline-5-carboxylate + H2O (R03314). Non-enzymatic.
Step 4: (S)-1-Pyrroline-5-carboxylate => L-Proline. L-Proline + NADP+ <=> (S)-1-Pyrroline-5-carboxylate + NADPH + H+ (R01251, EC 1.5.1.2). Catalysed by pyrroline-5-carboxylate reductase: D7D52_06320.

Arginine biosynthesis, ornithine => arginine (module M00844, complete in this genome)
Step 1: Carbamoyl phosphate + L-Ornithine => L-Citrulline. Carbamoyl phosphate + L-Ornithine <=> Orthophosphate + L-Citrulline (R01398, EC 2.1.3.3). Catalysed by ornithine carbamoyltransferase: argF (D7D52_22575).
Step 2: L-Citrulline + L-Aspartate => N-(L-Arginino)succinate. ATP + L-Citrulline + L-Aspartate <=> AMP + Diphosphate + N-(L-Arginino)succinate (R01954, EC 6.3.4.5). Catalysed by argininosuccinate synthase: D7D52_22595.
Step 3: N-(L-Arginino)succinate => L-Arginine + Fumarate. N-(L-Arginino)succinate <=> Fumarate + L-Arginine (R01086, EC 4.3.2.1). Catalysed by argininosuccinate lyase: argH (D7D52_22605).

Methionine biosynthesis, aspartate => homoserine => methionine (module M00017, partly present)
Step 1: L-Aspartate => 4-Phospho-L-aspartate. Reaction R00480 (D7D52_03480, D7D52_26475), as in step 1 of module M00016.
Step 2: 4-Phospho-L-aspartate => L-Aspartate 4-semialdehyde. Reaction R02291 (D7D52_03485), as in step 2 of module M00016.
Step 3: L-Aspartate 4-semialdehyde => L-Homoserine. Reaction R01773 (D7D52_15045, D7D52_26455), as in step 3 of module M00018. Alternatively: Reaction R01775 (D7D52_15045, D7D52_26455), as in step 3 of module M00018.
Step 4: L-Homoserine => O-Succinyl-L-homoserine. Succinyl-CoA + L-Homoserine <=> CoA + O-Succinyl-L-homoserine (R01777, EC 2.3.1.46). Catalysed by homoserine O-acetyltransferase/O-succinyltransferase: D7D52_15820.
Step 5: O-Succinyl-L-homoserine => L-Cystathionine. O-Succinyl-L-homoserine + L-Cysteine <=> L-Cystathionine + Succinate (R03260, EC 2.5.1.48). Catalysed by cystathionine gamma-synthase: D7D52_01880.
Step 6: From the product of step 3: L-Homoserine => O-Phospho-L-homoserine. Reaction R01771 (D7D52_15035, D7D52_26445), as in step 4 of module M00018.
Step 7: O-Phospho-L-homoserine => L-Cystathionine. Reaction R13363. No gene is listed for this step.
Step 8: L-Cystathionine => L-Homocysteine. Reaction R01286. No gene is listed for this step.
Step 9: L-Homocysteine => L-Methionine. 5-Methyltetrahydrofolate + L-Homocysteine <=> Tetrahydrofolate + L-Methionine (R00946, EC 2.1.1.13). Catalysed by 5-methyltetrahydrofolate--homocysteine methyltransferase: metH (D7D52_31030). Alternatively: 5-Methyltetrahydropteroyltri-L-glutamate + L-Homocysteine <=> Tetrahydropteroyltri-L-glutamate + L-Methionine (R04405, EC 2.1.1.14). Catalysed by 5-methyltetrahydropteroyltriglutamate--homocysteine methyltransferase: D7D52_06000, D7D52_13880.

Tryptophan biosynthesis, chorismate => tryptophan (module M00023, partly present)
Step 1: Chorismate => Anthranilate. Chorismate + Ammonia <=> Anthranilate + Pyruvate + H2O (R00985, EC 4.1.3.27). Catalysed by anthranilate synthase component I: D7D52_35100. Alternatively: Chorismate + L-Glutamine <=> Anthranilate + Pyruvate + L-Glutamate (R00986, EC 4.1.3.27). Catalysed by anthranilate synthase component I: D7D52_35100.
Step 2: Anthranilate => N-(5-Phospho-D-ribosyl)anthranilate. N-(5-Phospho-D-ribosyl)anthranilate + Diphosphate <=> Anthranilate + 5-Phospho-alpha-D-ribose 1-diphosphate (R01073, EC 2.4.2.18). Catalysed by anthranilate phosphoribosyltransferase: trpD (D7D52_18775).
Step 3: N-(5-Phospho-D-ribosyl)anthranilate <=> 1-(2-Carboxyphenylamino)-1-deoxy-D-ribulose 5-phosphate (R03509, EC 5.3.1.24). Catalysed by phosphoribosylanthranilate isomerase: D7D52_18770; phosphoribosyl isomerase A: priA.
Step 4: 1-(2-Carboxyphenylamino)-1-deoxy-D-ribulose 5-phosphate => Indoleglycerol phosphate. 1-(2-Carboxyphenylamino)-1-deoxy-D-ribulose 5-phosphate <=> Indoleglycerol phosphate + CO2 + H2O (R03508, EC 4.1.1.48). Catalysed by indole-3-glycerol phosphate synthase: trpC (D7D52_35110).
Step 5: Indoleglycerol phosphate => L-Tryptophan. L-Serine + Indoleglycerol phosphate <=> L-Tryptophan + D-Glyceraldehyde 3-phosphate + H2O (R02722, EC 4.2.1.20). Catalysed by tryptophan synthase alpha chain: D7D52_35120; tryptophan synthase beta chain: trpB (D7D52_35115).

Shikimate pathway, phosphoenolpyruvate + erythrose-4P => chorismate (module M00022, partly present)
Step 1: Phosphoenolpyruvate + D-Erythrose 4-phosphate => 2-Dehydro-3-deoxy-D-arabino-heptonate 7-phosphate. Phosphoenolpyruvate + D-Erythrose 4-phosphate + H2O <=> 2-Dehydro-3-deoxy-D-arabino-heptonate 7-phosphate + Orthophosphate (R01826, EC 2.5.1.54). Catalysed by 3-deoxy-7-phosphoheptulonate synthase: D7D52_05245, D7D52_18885.
Step 2: 2-Dehydro-3-deoxy-D-arabino-heptonate 7-phosphate => 3-Dehydroquinate. 2-Dehydro-3-deoxy-D-arabino-heptonate 7-phosphate <=> 3-Dehydroquinate + Orthophosphate (R03083, EC 4.2.3.4). Catalysed by 3-dehydroquinate synthase: D7D52_11685.
Step 3: 3-Dehydroquinate => 3-Dehydroshikimate. 3-Dehydroquinate <=> 3-Dehydroshikimate + H2O (R03084, EC 4.2.1.10). Catalysed by 3-dehydroquinate dehydratase II: aroQ (D7D52_21640).
Step 4: 3-Dehydroshikimate => Shikimate. Reaction R02413. No gene is listed for this step.
Step 5: Shikimate => Shikimate 3-phosphate. Reaction R02412. No gene is listed for this step.
Step 6: Shikimate 3-phosphate => 5-O-(1-Carboxyvinyl)-3-phosphoshikimate. Phosphoenolpyruvate + Shikimate 3-phosphate <=> Orthophosphate + 5-O-(1-Carboxyvinyl)-3-phosphoshikimate (R03460, EC 2.5.1.19). Catalysed by 3-phosphoshikimate 1-carboxyvinyltransferase: aroA (D7D52_00520).
Step 7: 5-O-(1-Carboxyvinyl)-3-phosphoshikimate => Chorismate. 5-O-(1-Carboxyvinyl)-3-phosphoshikimate <=> Chorismate + Orthophosphate (R01714, EC 4.2.3.5). Catalysed by chorismate synthase: D7D52_11695.

Phenylalanine biosynthesis, chorismate => phenylpyruvate => phenylalanine (module M00024, partly present)
Step 1: Chorismate <=> Prephenate (R01715, EC 5.4.99.5). Catalysed by chorismate mutase: D7D52_03135.
Step 2: Prephenate => Phenylpyruvate. Prephenate <=> Phenylpyruvate + H2O + CO2 (R01373, EC 4.2.1.51). Catalysed by prephenate dehydratase: pheA (D7D52_13590).
Step 3: Phenylpyruvate => L-Phenylalanine. L-Phenylalanine + 2-Oxoglutarate <=> Phenylpyruvate + L-Glutamate (R00694, EC 2.6.1.9). Catalysed by histidinol-phosphate aminotransferase: D7D52_10800, D7D52_21715, hisC, D7D52_35030, D7D52_36270.

Tyrosine biosynthesis, chorismate => HPP => tyrosine (module M00025, partly present)
Step 1: Chorismate => Prephenate. Reaction R01715 (D7D52_03135), as in step 1 of module M00024.
Step 2: Prephenate => 3-(4-Hydroxyphenyl)pyruvate. Prephenate + NAD+ <=> 3-(4-Hydroxyphenyl)pyruvate + CO2 + NADH + H+ (R01728, EC 1.3.1.12). Catalysed by prephenate dehydrogenase: D7D52_24745.
Step 3: 3-(4-Hydroxyphenyl)pyruvate => L-Tyrosine. L-Tyrosine + 2-Oxoglutarate <=> 3-(4-Hydroxyphenyl)pyruvate + L-Glutamate (R00734, EC 2.6.1.9). Catalysed by histidinol-phosphate aminotransferase: D7D52_10800, D7D52_21715, hisC, D7D52_35030, D7D52_36270.

Isoleucine biosynthesis, pyruvate => 2-oxobutanoate (module M00535, partly present)
Step 1: Pyruvate => (R)-2-Methylmalate. Reaction R07399. No gene is listed for this step.
Step 2: (R)-2-Methylmalate => 2-Methylmaleate. (R)-2-Methylmalate <=> 2-Methylmaleate + H2O (R03896, EC 4.2.1.35). Catalysed by 3-isopropylmalate/(R)-2-methylmalate dehydratase large subunit: leuC (D7D52_16240); 3-isopropylmalate/(R)-2-methylmalate dehydratase small subunit: leuD (D7D52_16245).
Step 3: 2-Methylmaleate => D-erythro-3-Methylmalate. 2-Methylmaleate + H2O <=> D-erythro-3-Methylmalate (R03898, EC 4.2.1.35). Catalysed by 3-isopropylmalate/(R)-2-methylmalate dehydratase large subunit: leuC; 3-isopropylmalate/(R)-2-methylmalate dehydratase small subunit: leuD.
Step 4: D-erythro-3-Methylmalate => 2-Oxobutanoate. 2-Oxobutanoate + CO2 + NADH + H+ <=> D-erythro-3-Methylmalate + NAD+ (R00994, EC 1.1.1.85). Catalysed by 3-isopropylmalate dehydrogenase: D7D52_16200, D7D52_22210.

Formaldehyde assimilation, ribulose monophosphate pathway (module M00345, partly present)
Step 1: D-Ribulose 5-phosphate + Formaldehyde <=> D-arabino-Hex-3-ulose 6-phosphate. Reaction R05338. No gene is listed for this step.
Step 2: D-arabino-Hex-3-ulose 6-phosphate <=> D-Fructose 6-phosphate. Reaction R05339. No gene is listed for this step.
Step 3: D-Fructose 6-phosphate <=> D-Fructose 1,6-bisphosphate. ATP + D-Fructose 6-phosphate <=> ADP + D-Fructose 1,6-bisphosphate (R00756, EC 2.7.1.11). Catalysed by ATP-dependent phosphofructokinase / diphosphate-dependent phosphofructokinase: D7D52_08735.
Step 4: D-Fructose 1,6-bisphosphate <=> D-Glyceraldehyde 3-phosphate. D-Fructose 1,6-bisphosphate <=> Glycerone phosphate + D-Glyceraldehyde 3-phosphate (R01068, EC 4.1.2.13). Catalysed by fructose-bisphosphate aldolase, class II: D7D52_10465, D7D52_31270.

Further reactions
  L-Threonine => 2-Oxobutanoate. L-Threonine <=> 2-Oxobutanoate + Ammonia (R00996, EC 4.3.1.19). Catalysed by threonine dehydratase: ilvA (D7D52_19245), D7D52_22635, D7D52_23015, D7D52_26675.
  L-Methionine => S-Adenosyl-L-methionine. Orthophosphate + Diphosphate + S-Adenosyl-L-methionine <=> ATP + L-Methionine + H2O (R00177, EC 2.5.1.6). Catalysed by S-adenosylmethionine synthetase: D7D52_11880.
  L-Arogenate => L-Phenylalanine. L-Arogenate <=> L-Phenylalanine + H2O + CO2 (R00691, EC 4.2.1.51). Catalysed by prephenate dehydratase: pheA.
  L-Serine + L-Homocysteine => L-Cystathionine. L-Serine + L-Homocysteine <=> L-Cystathionine + H2O (R01290, EC 4.2.1.22). Catalysed by cystathionine beta-synthase: D7D52_01915, D7D52_02275, D7D52_03930.
  D-Ribose 5-phosphate => 5-Phospho-alpha-D-ribose 1-diphosphate. ATP + D-Ribose 5-phosphate <=> AMP + 5-Phospho-alpha-D-ribose 1-diphosphate (R01049, EC 2.7.6.1). Catalysed by ribose-phosphate pyrophosphokinase: D7D52_02380.
  L-Aspartate 4-semialdehyde => L-2,4-Diaminobutanoate. L-Glutamate + L-Aspartate 4-semialdehyde <=> 2-Oxoglutarate + L-2,4-Diaminobutanoate (R06977, EC 2.6.1.76). Catalysed by diaminobutyrate-2-oxoglutarate transaminase: ectB (D7D52_30485), ectB (D7D52_31845).
  Pyruvate => Oxaloacetate. ATP + Pyruvate + HCO3- <=> ADP + Orthophosphate + Oxaloacetate (R00344, EC 6.4.1.1). Catalysed by pyruvate carboxylase: D7D52_16385.
  3-Methyl-2-oxobutanoic acid => alpha-Isopropylmalate. alpha-Isopropylmalate + CoA <=> Acetyl-CoA + 3-Methyl-2-oxobutanoic acid + H2O (R01213, EC 2.3.3.13). Catalysed by 2-isopropylmalate synthase: leuA (D7D52_03410), D7D52_22815.
  alpha-Isopropylmalate => (2R,3S)-3-Isopropylmalate. (2R,3S)-3-Isopropylmalate <=> alpha-Isopropylmalate (R10170, EC 4.2.1.33). Catalysed by 3-isopropylmalate/(R)-2-methylmalate dehydratase large subunit: leuC; 3-isopropylmalate/(R)-2-methylmalate dehydratase small subunit: leuD.
  (2R,3S)-3-Isopropylmalate => 4-Methyl-2-oxopentanoate. (2R,3S)-3-Isopropylmalate + NAD+ <=> 4-Methyl-2-oxopentanoate + CO2 + NADH + H+ (R10052, EC 1.1.1.85). Catalysed by 3-isopropylmalate dehydrogenase: D7D52_16200, D7D52_22210.
  L-Aspartate => L-Asparagine. ATP + L-Aspartate + L-Glutamine + H2O <=> AMP + Diphosphate + L-Asparagine + L-Glutamate (R00578, EC 6.3.5.4). Catalysed by asparagine synthase (glutamine-hydrolysing): asnB (D7D52_18595).
  L-Glutamate => L-Glutamine. ATP + L-Glutamate + Ammonia <=> ADP + Orthophosphate + L-Glutamine (R00253, EC 6.3.1.2). Catalysed by glutamine synthetase: D7D52_26190, glnA (D7D52_30855), glnA (D7D52_32880), glnA (D7D52_32990).
  L-Glutamine => L-Glutamate. 2 L-Glutamate + NADP+ <=> L-Glutamine + 2-Oxoglutarate + NADPH + H+ (R00114, EC 1.4.1.13). Catalysed by glutamate synthase (NADPH) large chain: D7D52_13395; glutamate synthase (NADPH) small chain: D7D52_13400.
  Glycine <=> L-Serine. 5,10-Methylenetetrahydrofolate + Glycine + H2O <=> Tetrahydrofolate + L-Serine (R00945, EC 2.1.2.1). Catalysed by glycine hydroxymethyltransferase: D7D52_01665.
  L-Serine => Pyruvate. L-Serine <=> Pyruvate + Ammonia (R00220, EC 4.3.1.17, 4.3.1.19). Catalysed by L-serine dehydratase: D7D52_08420; threonine dehydratase: ilvA, D7D52_22635, D7D52_23015, D7D52_26675.
  2-Oxoglutarate <=> L-Glutamate. L-Alanine + 2-Oxoglutarate <=> Pyruvate + L-Glutamate (R00258, EC 2.6.1.2). Catalysed by alanine-synthesizing transaminase: D7D52_21350, D7D52_22930.
  (S)-1-Pyrroline-5-carboxylate => L-Proline. L-Proline + NAD+ <=> (S)-1-Pyrroline-5-carboxylate + NADH + H+ (R01248, EC 1.5.1.2). Catalysed by pyrroline-5-carboxylate reductase: D7D52_06320.
  L-Phenylalanine => L-Tyrosine. Tetrahydrobiopterin + L-Phenylalanine + Oxygen <=> Dihydrobiopterin + L-Tyrosine + H2O (R01795, EC 1.14.16.1). Catalysed by phenylalanine-4-hydroxylase: D7D52_15680.
  O-Acetyl-L-serine => S-Sulfo-L-cysteine. O-Acetyl-L-serine + Thiosulfate <=> S-Sulfo-L-cysteine + Acetate (R03132, EC 2.5.1.144). Catalysed by S-sulfo-L-cysteine synthase (O-acetyl-L-serine-dependent): D7D52_17420.
  L-Histidinol => L-Histidine. L-Histidinol + 2 NAD+ + H2O <=> L-Histidine + 2 NADH + 2 H+ (R01158, EC 1.1.1.23). Catalysed by histidinol dehydrogenase: hisD.
  L-Leucine <=> 4-Methyl-2-oxopentanoate. L-Leucine + 2-Oxoglutarate <=> 4-Methyl-2-oxopentanoate + L-Glutamate (R01090, EC 2.6.1.42). Catalysed by branched-chain amino acid aminotransferase: D7D52_18500.

Modules complete in this genome
  Valine/isoleucine biosynthesis, pyruvate => valine / 2-oxobutanoate => isoleucine (M00019)
  Serine biosynthesis, glycerate-3P => serine (M00020)
  Histidine biosynthesis, PRPP => histidine (M00026)
  Ornithine biosynthesis, glutamate => ornithine (M00028)
  Ectoine biosynthesis, aspartate => ectoine (M00033)
  Citrate cycle, first carbon oxidation, oxaloacetate => 2-oxoglutarate (M00010)
  Glycolysis, core module involving three-carbon compounds (M00002)
  PRPP biosynthesis, ribose-5P => PRPP (M00005)
  Pentose phosphate pathway, non-oxidative phase, fructose-6P => ribose-5P (M00007)
  Proline biosynthesis, glutamate => proline (M00015)
  Lysine biosynthesis, succinyl-DAP pathway, aspartate => lysine (M00016)
  Threonine biosynthesis, aspartate => homoserine => threonine (M00018)
  Isoleucine biosynthesis, threonine => 2-oxobutanoate => isoleucine (M00570)
  Leucine biosynthesis, 2-oxoisovalerate => 2-oxoisocaproate (M00432)
  Arginine biosynthesis, ornithine => arginine (M00844)
